A KEGG organism pathway
Organism: Aeromonas hydrophila subsp. hydrophila AL09-71 (Prokaryotes > Bacteria > other Gammaproteobacteria > Aeromonas)
Genes are placed on KEGG's reference pathway by orthology. The organism may not use every step.

[Reaction sequence 1]
1) D-Fructose 6-phosphate => D-Glucosamine 6-phosphate. L-Glutamine + D-Fructose 6-phosphate <=> L-Glutamate + D-Glucosamine 6-phosphate (R00768, EC 2.6.1.16). Catalysed by glutamine---fructose-6-phosphate transaminase (isomerizing): V428_23140.
2) D-Glucosamine 6-phosphate => alpha-D-Glucosamine 1-phosphate. alpha-D-Glucosamine 1-phosphate <=> D-Glucosamine 6-phosphate (R02060, EC 5.4.2.10). Catalysed by phosphoglucosamine mutase: glmM (V428_18355).
3) alpha-D-Glucosamine 1-phosphate => N-Acetyl-alpha-D-glucosamine 1-phosphate. Acetyl-CoA + alpha-D-Glucosamine 1-phosphate <=> CoA + N-Acetyl-alpha-D-glucosamine 1-phosphate (R05332, EC 2.3.1.157). Catalysed by bifunctional UDP-N-acetylglucosamine pyrophosphorylase / glucosamine-1-phosphate N-acetyltransferase: glmU (V428_23170).
4) N-Acetyl-alpha-D-glucosamine 1-phosphate => UDP-N-acetyl-alpha-D-glucosamine. UTP + N-Acetyl-alpha-D-glucosamine 1-phosphate <=> Diphosphate + UDP-N-acetyl-alpha-D-glucosamine (R00416, EC 2.7.7.23). Catalysed by bifunctional UDP-N-acetylglucosamine pyrophosphorylase / glucosamine-1-phosphate N-acetyltransferase: glmU.
5) UDP-N-acetyl-alpha-D-glucosamine => UDP-N-acetyl-3-(1-carboxyvinyl)-D-glucosamine. Phosphoenolpyruvate + UDP-N-acetyl-alpha-D-glucosamine <=> UDP-N-acetyl-3-(1-carboxyvinyl)-D-glucosamine + Orthophosphate (R00660, EC 2.5.1.7). Catalysed by UDP-N-acetylglucosamine 1-carboxyvinyltransferase: V428_21705.
6) UDP-N-acetyl-3-(1-carboxyvinyl)-D-glucosamine => UDP-N-acetylmuramate. UDP-N-acetylmuramate + NAD+ <=> UDP-N-acetyl-3-(1-carboxyvinyl)-D-glucosamine + NADH + H+ (R03191, EC 1.3.1.98). Catalysed by UDP-N-acetylmuramate dehydrogenase: V428_22255. Alternatively: UDP-N-acetylmuramate + NADP+ <=> UDP-N-acetyl-3-(1-carboxyvinyl)-D-glucosamine + NADPH + H+ (R03192, EC 1.3.1.98). Catalysed by UDP-N-acetylmuramate dehydrogenase: V428_22255.

[Reaction sequence 2]
1) Sedoheptulose 7-phosphate <=> D-glycero-beta-D-manno-Heptose 7-phosphate (R05645, EC 5.3.1.28). Catalysed by D-sedoheptulose 7-phosphate isomerase: gmhA (V428_08940).
2) D-glycero-beta-D-manno-Heptose 7-phosphate => D-glycero-beta-D-manno-Heptose 1,7-bisphosphate. ATP + D-glycero-beta-D-manno-Heptose 7-phosphate <=> ADP + D-glycero-beta-D-manno-Heptose 1,7-bisphosphate (R05646, EC 2.7.1.167). Catalysed by D-beta-D-heptose 7-phosphate kinase / D-beta-D-heptose 1-phosphate adenosyltransferase: V428_20855.
3) D-glycero-beta-D-manno-Heptose 1,7-bisphosphate => D-glycero-beta-D-manno-Heptose 1-phosphate. D-glycero-beta-D-manno-Heptose 1,7-bisphosphate + H2O <=> D-glycero-beta-D-manno-Heptose 1-phosphate + Orthophosphate (R05647, EC 3.1.3.82). Catalysed by D-glycero-D-manno-heptose 1,7-bisphosphate phosphatase: V428_22130.
4) D-glycero-beta-D-manno-Heptose 1-phosphate => ADP-D-glycero-beta-D-manno-heptose. ATP + D-glycero-beta-D-manno-Heptose 1-phosphate <=> Diphosphate + ADP-D-glycero-beta-D-manno-heptose (R05644, EC 2.7.7.70). Catalysed by D-beta-D-heptose 7-phosphate kinase / D-beta-D-heptose 1-phosphate adenosyltransferase: V428_20855.
5) ADP-D-glycero-beta-D-manno-heptose <=> ADP-L-glycero-beta-D-manno-heptose (R05176, EC 5.1.3.20). Catalysed by ADP-L-glycero-D-manno-heptose 6-epimerase: V428_23030.

[Reaction sequence 3]
1) D-Ribulose 5-phosphate => D-Arabinose 5-phosphate. D-Arabinose 5-phosphate <=> D-Ribulose 5-phosphate (R01530, EC 5.3.1.13). Catalysed by arabinose-5-phosphate isomerase: V428_21670.
2) D-Arabinose 5-phosphate => 3-Deoxy-D-manno-octulosonate 8-phosphate. 3-Deoxy-D-manno-octulosonate 8-phosphate + Orthophosphate <=> Phosphoenolpyruvate + D-Arabinose 5-phosphate + H2O (R03254, EC 2.5.1.55). Catalysed by 2-dehydro-3-deoxyphosphooctonate aldolase (KDO 8-P synthase): V428_17530.
3) 3-Deoxy-D-manno-octulosonate 8-phosphate => 3-Deoxy-D-manno-octulosonate. 3-Deoxy-D-manno-octulosonate 8-phosphate + H2O <=> 3-Deoxy-D-manno-octulosonate + Orthophosphate (R03350, EC 3.1.3.45). Catalysed by 3-deoxy-D-manno-octulosonate 8-phosphate phosphatase (KDO 8-P phosphatase): V428_21665.
4) 3-Deoxy-D-manno-octulosonate => CMP-3-deoxy-D-manno-octulosonate. CTP + 3-Deoxy-D-manno-octulosonate <=> Diphosphate + CMP-3-deoxy-D-manno-octulosonate (R03351, EC 2.7.7.38). Catalysed by 3-deoxy-manno-octulosonate cytidylyltransferase (CMP-KDO synthetase): V428_15365.

[Reaction sequence 4]
1) alpha-D-Glucose => alpha-D-Glucose 6-phosphate. ATP + alpha-D-Glucose <=> ADP + alpha-D-Glucose 6-phosphate (R01786, EC 2.7.1.2). Catalysed by glucokinase: glk (V428_07555). Alternatively: Polyphosphate + alpha-D-Glucose <=> Polyphosphate + alpha-D-Glucose 6-phosphate (R02189, EC 2.7.1.63). Catalysed by polyphosphate glucokinase: V428_04855.
2) alpha-D-Glucose 6-phosphate => D-Glucose 1-phosphate. D-Glucose 1-phosphate <=> alpha-D-Glucose 6-phosphate (R00959, EC 5.4.2.2). Catalysed by phosphoglucomutase: V428_08760.
3) D-Glucose 1-phosphate => UDP-glucose. UTP + D-Glucose 1-phosphate <=> Diphosphate + UDP-glucose (R00289, EC 2.7.7.9). Catalysed by UTP--glucose-1-phosphate uridylyltransferase: V428_19275.

[Reaction sequence 5]
1) UDP-glucose => UDP-glucuronate. UDP-glucose + H2O + 2 NAD+ <=> UDP-glucuronate + 2 NADH + 2 H+ (R00286, EC 1.1.1.22). Catalysed by UDPglucose 6-dehydrogenase: V428_05525.
2) UDP-glucuronate => UDP-L-Ara4O. UDP-glucuronate + NAD+ <=> UDP-L-Ara4O + CO2 + NADH + H+ (R07658, EC 1.1.1.305). Catalysed by UDP-4-amino-4-deoxy-L-arabinose formyltransferase / UDP-glucuronic acid dehydrogenase (UDP-4-keto-hexauronic acid decarboxylating): V428_05510.
3) UDP-L-Ara4O => UDP-L-Ara4N. UDP-L-Ara4O + L-Glutamate <=> UDP-L-Ara4N + 2-Oxoglutarate (R07659, EC 2.6.1.87). Catalysed by UDP-4-amino-4-deoxy-L-arabinose-oxoglutarate aminotransferase: V428_05520.
4) UDP-L-Ara4N => UDP-L-Ara4FN. 10-Formyltetrahydrofolate + UDP-L-Ara4N <=> Tetrahydrofolate + UDP-L-Ara4FN (R07660, EC 2.1.2.13). Catalysed by UDP-4-amino-4-deoxy-L-arabinose formyltransferase / UDP-glucuronic acid dehydrogenase (UDP-4-keto-hexauronic acid decarboxylating): V428_05510.
5) UDP-L-Ara4FN => Undecaprenyl phosphate alpha-L-Ara4FN. UDP-L-Ara4FN + di-trans,poly-cis-Undecaprenyl phosphate <=> Undecaprenyl phosphate alpha-L-Ara4FN + UDP (R07661, EC 2.4.2.53). Catalysed by undecaprenyl-phosphate 4-deoxy-4-formamido-L-arabinose transferase: V428_05515.
6) Undecaprenyl phosphate alpha-L-Ara4FN => Undecaprenyl phosphate alpha-L-Ara4N. Undecaprenyl phosphate alpha-L-Ara4FN + H2O <=> Undecaprenyl phosphate alpha-L-Ara4N + Formate (R07662, EC 3.5.1.-). Catalysed by undecaprenyl phosphate-alpha-L-ara4FN deformylase: V428_05505.

[Reaction sequence 6]
1) 1,6-Anhydro-N-acetyl-beta-muramate => N-Acetylmuramic acid 6-phosphate. ATP + 1,6-Anhydro-N-acetyl-beta-muramate + H2O <=> ADP + N-Acetylmuramic acid 6-phosphate (R12755, EC 2.7.1.170). Catalysed by anhydro-N-acetylmuramic acid kinase: V428_17385.
2) N-Acetylmuramic acid 6-phosphate => N-Acetylmuramate. N-Acetylmuramic acid 6-phosphate + H2O <=> N-Acetylmuramate + Orthophosphate (R11785, EC 3.1.3.105). Catalysed by N-acetyl-D-muramate 6-phosphate phosphatase: V428_11620.
3) N-Acetylmuramate => N-Acetylmuramic acid alpha-1-phosphate. N-Acetylmuramate + ATP <=> N-Acetylmuramic acid alpha-1-phosphate + ADP (R11024, EC 2.7.1.221). Catalysed by N-acetylmuramate 1-kinase: V428_05005.
4) N-Acetylmuramic acid alpha-1-phosphate => UDP-N-acetylmuramate. N-Acetylmuramic acid alpha-1-phosphate + UTP <=> UDP-N-acetylmuramate + Diphosphate (R11025, EC 2.7.7.99). Catalysed by N-acetyl-alpha-D-muramate 1-phosphate uridylyltransferase: V428_05010.

[Reaction sequence 7]
1) alpha-D-Galactose => alpha-D-Galactose 1-phosphate. ATP + alpha-D-Galactose <=> ADP + alpha-D-Galactose 1-phosphate (R01092, EC 2.7.1.6). Catalysed by galactokinase: V428_22585.
2) alpha-D-Galactose 1-phosphate => UDP-alpha-D-galactose. UDP-glucose + alpha-D-Galactose 1-phosphate <=> D-Glucose 1-phosphate + UDP-alpha-D-galactose (R00955, EC 2.7.7.12). Catalysed by UDPglucose--hexose-1-phosphate uridylyltransferase: V428_22580.

[Reaction sequence 8]
1) GDP-mannose => GDP-4-dehydro-6-deoxy-D-mannose. GDP-mannose <=> GDP-4-dehydro-6-deoxy-D-mannose + H2O (R00888, EC 4.2.1.47). Catalysed by GDPmannose 4,6-dehydratase: V428_16060.
2) GDP-4-dehydro-6-deoxy-D-mannose => GDP-L-fucose. GDP-L-fucose + NADP+ <=> GDP-4-dehydro-6-deoxy-D-mannose + NADPH + H+ (R05692, EC 1.1.1.271). Catalysed by GDP-L-fucose synthase: V428_16055.

[Reaction sequence 9 (genes listed for only part of it)]
1) D-Glucose 1-phosphate => dTDP-glucose. dTTP + D-Glucose 1-phosphate <=> Diphosphate + dTDP-glucose (R02328, EC 2.7.7.24). Catalysed by glucose-1-phosphate thymidylyltransferase: V428_16020.
2) dTDP-glucose => dTDP-4-oxo-6-deoxy-D-glucose. dTDP-glucose <=> dTDP-4-oxo-6-deoxy-D-glucose + H2O (R06513, EC 4.2.1.46). Catalysed by dTDP-glucose 4,6-dehydratase: V428_16095.
3) dTDP-4-oxo-6-deoxy-D-glucose => dTDP-4-dehydro-beta-L-rhamnose. Reaction R06514. No gene is listed for this step.
4) dTDP-4-dehydro-beta-L-rhamnose => dTDP-L-rhamnose. dTDP-L-rhamnose + NADP+ <=> dTDP-4-dehydro-beta-L-rhamnose + NADPH + H+ (R02777, EC 1.1.1.133). Catalysed by dTDP-4-dehydrorhamnose reductase: V428_16025.

[Reaction sequence 10 (genes listed for only part of it)]
1) D-Fructose 6-phosphate <=> D-Mannose 6-phosphate. D-Mannose 6-phosphate <=> D-Fructose 6-phosphate (R00772, EC 5.3.1.8). Catalysed by mannose-6-phosphate isomerase: V428_07980.
2) D-Mannose 6-phosphate => D-Mannose 1-phosphate. Reaction R01818. No gene is listed for this step.
3) D-Mannose 1-phosphate => GDP-mannose. GTP + D-Mannose 1-phosphate <=> Diphosphate + GDP-mannose (R00885, EC 2.7.7.13). Catalysed by mannose-1-phosphate guanylyltransferase: cpsB (V428_16045).
4) GDP-mannose => GDP-4-dehydro-6-deoxy-D-mannose. Reaction R00888 (V428_16060), as in step 1 of reaction sequence 8.
5) GDP-4-dehydro-6-deoxy-D-mannose => GDP-4-amino-4,6-dideoxy-alpha-D-mannose. Reaction R10460. No gene is listed for this step.

[Reaction sequence 11 (genes listed for only part of it)]
1) Sedoheptulose 7-phosphate <=> D-glycero-alpha-D-manno-Heptose 7-phosphate (R09769, EC 5.3.1.28). Catalysed by D-sedoheptulose 7-phosphate isomerase: gmhA.
2) D-glycero-alpha-D-manno-Heptose 7-phosphate => D-glycero-alpha-D-manno-Heptose 1,7-bisphosphate. Reaction R09770. No gene is listed for this step.
3) D-glycero-alpha-D-manno-Heptose 1,7-bisphosphate => D-glycero-alpha-D-manno-Heptose 1-phosphate. D-glycero-alpha-D-manno-Heptose 1,7-bisphosphate + H2O <=> D-glycero-alpha-D-manno-Heptose 1-phosphate + Orthophosphate (R09771, EC 3.1.3.83). Catalysed by D-glycero-D-manno-heptose 1,7-bisphosphate phosphatase: V428_22130.
4) D-glycero-alpha-D-manno-Heptose 1-phosphate => GDP-D-glycero-alpha-D-manno-heptose. Reaction R09772. No gene is listed for this step.

[Further reactions]
- UDP-N-acetyl-alpha-D-glucosamine => UDP-2-acetamido-2,6-dideoxy-beta-L-arabino-hexos-4-ulose. UDP-N-acetyl-alpha-D-glucosamine <=> UDP-2-acetamido-2,6-dideoxy-beta-L-arabino-hexos-4-ulose + H2O (R09697, EC 4.2.1.115). Catalysed by UDP-N-acetylglucosamine 4,6-dehydratase: V428_09700.
- UDP-glucuronate <=> UDP-D-galacturonate (R01385, EC 5.1.3.6). Catalysed by UDP-glucuronate 4-epimerase: V428_05370.
- UDP-glucose <=> UDP-alpha-D-galactose (R00291, EC 5.1.3.2). Catalysed by UDP-glucose 4-epimerase: V428_06170, V428_22575.
- D-Glucose 1-phosphate => ADP-glucose. ATP + D-Glucose 1-phosphate <=> Diphosphate + ADP-glucose (R00948, EC 2.7.7.27). Catalysed by glucose-1-phosphate adenylyltransferase: glgC (V428_13630), glgC (V428_15045), glgC (V428_21035).
- alpha-D-Glucose 6-phosphate <=> D-Fructose 6-phosphate (R13199, EC 5.3.1.9). Catalysed by glucose-6-phosphate isomerase: pgi (V428_00870).
- N-Acetyl-D-glucosamine => N-Acetyl-alpha-D-glucosamine 1-phosphate. N-Acetyl-D-glucosamine + ATP <=> N-Acetyl-alpha-D-glucosamine 1-phosphate + ADP (R08968, EC 2.7.1.162, 2.7.1.-). Catalysed by N-acetylmuramate 1-kinase: V428_05005.
- D-Fructose => D-Fructose 6-phosphate. ATP + D-Fructose <=> ADP + D-Fructose 6-phosphate (R00760, EC 2.7.1.4). Catalysed by fructokinase: V428_04160, V428_16620.

This pathway is Biosynthesis of nucleotide sugars - Aeromonas hydrophila subsp. hydrophila AL09-71.
KEGG pathway ahr01250
Class: Pathway map

[Modules complete in this genome]
- CMP-KDO biosynthesis, ribulose-5P => CMP-KDO (M00063)
- ADP-LDmanHep biosynthesis, sedoheptulose-7P => ADP-LDmanHep (M00064)
- UDP-Glc biosynthesis, Glc => UDP-Glc (M00549)
- Und-P-alpha-L-Ara4N biosynthesis, UDP-Glc => UDP-L-Ara4FN => Und-P-alpha-L-Ara4N (M00761)
- UDP-Gal biosynthesis, Gal => UDP-Gal (M00554)
- UDP-GlcNAc biosynthesis, prokaryotes, Fru-6P => UDP-GlcNAc (M00909)
- UDP-MurNAc biosynthesis, Fru-6P => UDP-MurNAc (M00995)
- GDP-L-Fuc biosynthesis, GDP-Man => GDP-L-Fuc (M01016)
- UDP-GlcA/GalA biosynthesis, UDP-Glc => UDP-GlcA => UDP-GalA (M00999)
- UDP-MurNAc biosynthesis, anhMurNAc => UDP-MurNAc (M00996)
